One subsystem of 525381.4 (emmamglass/PATHGENN), a genome-scale metabolic model of Streptococcus pneumoniae TCH8431/19A: 12 reactions and 6 genes.
The model file names no subsystems; reactions are grouped by the subsystem or pathway that their identifiers have in BiGG, VMH, KEGG or MetaCyc, so a group may be only a fragment of its pathway.
The model names genes by KEGG entries, such as pbm:CL52_05635. These are probably homologs, not this organism's own genes.

1. R07501, EC 2.1.1.-, 2.1.1.295
   S-Adenosyl-L-methionine + 2-Methyl-6-phytylquinol → S-Adenosyl-homocysteine + 2,3-Dimethyl-5-phytylquinol + H+  (cytosol)
   Genes: pbm:CL52_05635

2. R08774, EC 2.1.1.201
   2-Polyprenyl-6-methoxy-1,4-benzoquinone + S-Adenosyl-L-methionine ⇌ 2-Polyprenyl-3-methyl-6-methoxy-1,4-benzoquinone + S-Adenosyl-homocysteine + H+  (cytosol)
   Genes: efc:EFAU004_02307 or mfi:DSM1535_1297 or kpf:IX53_07425

3. S-Adenosyl-L-Methione:Demethylmenaquinone Methyltransferase, EC 2.1.1.163
   2dmmq7 + S-Adenosyl-L-methionine ⇌ mql7 + S-Adenosyl-homocysteine + H+  (cytosol)
   Genes: efc:EFAU004_02307 or mfi:DSM1535_1297 or kpf:IX53_07425

4. S-adenosyl-L-methione:demethylmenaquinol methyltransferase, EC 2.1.1.163
   Demethylmenaquinol + S-Adenosyl-L-methionine ⇌ Menaquinol + S-Adenosyl-homocysteine + H+  (cytosol)
   Genes: efc:EFAU004_02307 or mfi:DSM1535_1297 or kpf:IX53_07425

5. R05614, EC 2.1.1.64
   2-Octaprenyl-3-methyl-5-hydroxy-6-methoxy-1,4-benzoquinone + S-Adenosyl-L-methionine ⇌ Ubiquinone-8 + S-Adenosyl-homocysteine + 3 H+  (cytosol)
   Genes: poh:DPM16_06135

6. S-Adenosyl-L-Methionine:3-(All-Trans-Octaprenyl)Benzene-1,2-Diol 2-O-Methyltransferase, EC 2.1.1.222
   2-Octaprenyl-6-hydroxyphenol + S-Adenosyl-L-methionine ⇌ 2-Octaprenyl-6-methoxyphenol + S-Adenosyl-homocysteine + H+  (cytosol)
   Genes: poh:DPM16_06135

7. S-Adenosyl-L-Methionine:3-Polyprenylcatechol 1-O-Methyltransferase;, EC 2.1.1.-, 2.1.1.222
   3-Polyprenylcatechol + S-Adenosyl-L-methionine ⇌ 2-Polyprenyl-6-methoxyphenol + S-Adenosyl-homocysteine + H+  (cytosol)
   Genes: poh:DPM16_06135

8. R08781, EC 2.1.1.114, 2.1.1.64
   2-Polyprenyl-3-methyl-5-hydroxy-6-methoxy-1,4-benzoquinone + S-Adenosyl-L-methionine ⇌ Q + S-Adenosyl-homocysteine  (cytosol)
   Genes: poh:DPM16_06135

9. rxn03397_c, EC 2.1.1.201
   2-Octaprenyl-6-methoxy-1,4-benzoquinone + S-Adenosyl-L-methionine → 2-Octaprenyl-3-methyl-6-methoxy-1,4-benzoquinone + S-Adenosyl-homocysteine + H+  (cytosol)
   Genes: efc:EFAU004_02307 or mfi:DSM1535_1297 or kpf:IX53_07425

10. rxn04674, EC 2.1.1.163
   Demethylphylloquinone + S-Adenosyl-L-methionine → Vitamin K1 + S-Adenosyl-homocysteine + H+  (cytosol)
   Genes: efc:EFAU004_02307 or mfi:DSM1535_1297 or kpf:IX53_07425

11. Tyrosine Transaminase, EC 2.6.1.1, 2.6.1.5, 2.6.1.57
   L-Tyrosine + 2-Oxoglutarate ⇌ L-Glutamate + p-hydroxyphenylpyruvate  (cytosol)
   Genes: mdv:C5Q96_00430

12. chorismate pyruvate-lyase (4-hydroxybenzoate-forming), EC 4.1.3.40
   Pyruvate + 4-Hydroxybenzoate → Chorismate  (cytosol)

Subsystem: Ubiquinone and other terpenoid-quinone biosynthesis